# Peroxisome - Erysipelothrix sp. Poltava
KEGG pathway erv04146
Organism: Erysipelothrix sp. Poltava (Prokaryotes > Bacteria > other Bacillota > Erysipelothrix)
Derived from the reference map by orthology, which does not show that the pathway is active here.
Only part of this genome's gene assignments is listed here.
Class: Cellular Processes > Transport and catabolism

Peroxisomes are essential organelles that play a key role in redox signalling and lipid homeostasis. They contribute to many crucial metabolic processes such as fatty acid oxidation, biosynthesis of ether lipids and free radical detoxification. The biogenesis of peroxisomes starts with the early peroxins PEX3, PEX16 and PEX19 and proceeds via several steps. The import of membrane proteins into peroxisomes needs PEX19 for recognition, targeting and insertion via docking at PEX3. Matrix proteins in the cytosol are recognized by peroxisomal targeting signals (PTS) and transported to the docking complex at the peroxisomal membrane. Peroxisomes' deficiencies lead to severe and often fatal inherited peroxisomal disorders (PD). PDs are usually classified in two groups. The first group is disorders of peroxisome biogenesis which include Zellweger syndrome, and the second group is single peroxisomal enzyme deficiencies.

[Genes]
- mvk (MX850_08145): mevalonate kinase [K00869; EC 2.7.1.36]
